EMBL GEMs Helicobacter apodemus MIT 03 7007: Vitamins and Cofactor Biosynthesis
Organism: Helicobacter apodemus MIT 03 7007
10 reactions and 7 genes.
The model file names no subsystems; reactions are grouped by the subsystem or pathway that their identifiers have in BiGG, VMH, KEGG or MetaCyc, so a group may be only a fragment of its pathway.

- CoA + H2O -> 2 H+ + Pantetheine 4'-phosphate + Adenosine 3',5'-bisphosphate in the cytosol. Acyl Carrier Protein Synthase (EC 3.6.1.-), encoded by WP_034555430.1.
- Chorismate + H+ + IMP + Phosphoenolpyruvate -> CO2 + 2 Phosphate + Pyruvate + Futalosine in the cytosol. Futalosine synthase, no gene assigned.
- H2O + Futalosine -> Hypoxanthine + De-hypoxanthine futalosine in the cytosol. Futalosine hydrolase (EC 3.2.2.26), no gene assigned.
- 2 S-Adenosyl-L-methionine + 2 Flavodoxin reduced + De-hypoxanthine futalosine -> 2 5'-Deoxyadenosine + 2 Flavodoxin semi oxidized + 2 L-Methionine + Cyclic de-hypoxanthine futalosine in the cytosol. Dehypoxanthinylfutalosine cyclase, encoded by WP_034554988.1 or WP_052087249.1.
- Cyclic de-hypoxanthine futalosine -> 1,4-Dihydroxy-2-naphthoate + D-Glyceraldehyde in the cytosol. 1,4-dihydroxy-6-naphthoate synthase, encoded by WP_034552000.1.
- 4-Amino-5-hydroxymethyl-2-methylpyrimidine + CTP -> 4-Amino-2-methyl-5-phosphomethylpyrimidine + CDP + H+ in the cytosol. Hydroxymethylpyrimidine kinase (CTP), encoded by WP_034554661.1.
- 4-Amino-5-hydroxymethyl-2-methylpyrimidine + UTP -> 4-Amino-2-methyl-5-phosphomethylpyrimidine + H+ + UDP in the cytosol. Hydroxymethylpyrimidine kinase (UTP), encoded by WP_034554661.1.
- 4-Amino-5-hydroxymethyl-2-methylpyrimidine + GTP -> 4-Amino-2-methyl-5-phosphomethylpyrimidine + GDP + H+ in the cytosol. Hydroxymethylpyrimidine kinase (GTP), encoded by WP_034554661.1.
- FADH2 + H+ + 5,10-Methylenetetrahydrofolate -> 5-Methyltetrahydrofolate + FAD in the cytosol. 5,10-methylenetetrahydrofolate reductase (FADH2) (EC 1.7.99.5), encoded by WP_052087350.1.
- D-4'-Phosphopantothenate + CTP + L-Cysteine -> N-((R)-4-Phosphopantothenoyl)-L-cysteine + CDP + H+ + Phosphate in the cytosol. Phosphopantothenate-cysteine ligase (EC 6.3.2.5), encoded by WP_034553340.1.

Genes: WP_034555430.1, WP_034552000.1, WP_034554988.1, WP_052087249.1, WP_034554661.1, WP_052087350.1, WP_034553340.1